# Nucleotide excision repair - Bacillus licheniformis DSM 13 = ATCC 14580
KEGG pathway bld03420
Organism: Bacillus licheniformis DSM 13 = ATCC 14580 (Prokaryotes > Bacteria > Bacilli > Bacillus)
Genes are placed on KEGG's reference pathway by orthology. The organism may not use every step.
Class: Genetic Information Processing > Replication and repair

Nucleotide excision repair (NER) is a mechanism to recognize and repair bulky DNA damage caused by compounds, environmental carcinogens, and exposure to UV-light. In humans hereditary defects in the NER pathway are linked to at least three diseases: xeroderma pigmentosum (XP), Cockayne syndrome (CS), and trichothiodystrophy (TTD). The repair of damaged DNA involves at least 30 polypeptides within two different sub-pathways of NER known as transcription-coupled repair (TCR-NER) and global genome repair (GGR-NER). TCR refers to the expedited repair of lesions located in the actively transcribed strand of genes by RNA polymerase II (RNAP II). In GGR-NER the first step of damage recognition involves XPC-hHR23B complex together with XPE complex (in prokaryotes, uvrAB complex). The following steps of GGR-NER and TCR-NER are similar.

Genes
mfd (BLi00068): transcription-repair-coupling factor Mfd [K03723; EC 5.6.2.4]
uvrA (BLi03758): excinuclease ABC alpha subunit UvrA [K03701]
uvrB (BLi03759): excinuclease ABC beta subunit UvrB [K03702]
uvrC (BLi02997): excinuclease ABC gamma subunit UvrC [K03703]
pcrA (BLi00715): ATP-dependent DNA helicase PcrA [K03657; EC 5.6.2.4]
yjcD (BLi01277): dihydroneopterin triphosphate pyrophosphatase YjcD [K03657; EC 5.6.2.4]
helD (BLi03533): DNA 3'-5' helicase IV [K03657; EC 5.6.2.4]
polA (BLi03057): DNA polymerase 1 [K02335; EC 2.7.7.7]
ligA (BLi00716): NAD-dependent DNA ligase LigA [K01972; EC 6.5.1.2]
